# Cardiolipin Biosynthesis CL(22:5(4Z,7Z,10Z,13Z,16Z)/16:0/18:4(6Z,9Z,12Z,15Z)/20:2(11Z,14Z)) (PW319075)

Organism: Mus musculus
Category: Metabolic
Propagated by homology from PW235662

## Summary
Cardiolipin (CL) is an important component of the inner mitochondrial membrane where it constitutes about 20% of the total lipid composition. It is essential for the optimal function of numerous enzymes that are involved in mitochondrial energy metabolism (Wikipedia). Cardiolipin biosynthesis occurs mainly in the mitochondria, but there also exists an alternative synthesis route for CDP-diacylglycerol that takes place in the endoplasmic reticulum. This second route may supplement this pathway. All membrane-localized enzymes are coloured dark green in the image. First, dihydroxyacetone phosphate (or glycerone phosphate) from glycolysis is used by the cytosolic enzyme glycerol-3-phosphate dehydrogenase [NAD(+)] to synthesize sn-glycerol 3-phosphate. Second, the mitochondrial outer membrane enzyme glycerol-3-phosphate acyltransferase esterifies an acyl-group to the sn-1 position of sn-glycerol 3-phosphate to form 1-acyl-sn-glycerol 3-phosphate (lysophosphatidic acid or LPA). Third, the enzyme 1-acyl-sn-glycerol-3-phosphate acyltransferase converts LPA into phosphatidic acid (PA or 1,2-diacyl-sn-glycerol 3-phosphate) by esterifying an acyl-group to the sn-2 position of the glycerol backbone. PA is then transferred to the inner mitochondrial membrane to continue cardiolipin synthesis. Fourth, magnesium-dependent phosphatidate cytidylyltransferase catalyzes the conversion of PA into CDP-diacylglycerol. Fifth, CDP-diacylglycerol--glycerol-3-phosphate 3-phosphatidyltransferase synthesizes phosphatidylglycerophosphate (PGP). Sixth, phosphatidylglycerophosphatase and protein-tyrosine phosphatase dephosphorylates PGP to form phosphatidylglycerol (PG). Last, cardiolipin synthase catalyzes the synthesis of cardiolipin by transferring a phosphatidyl group from a second CDP-diacylglycerol to PG. It requires a divalent metal cation cofactor.

## Reactions among these elements
1. Cytidine triphosphate + PA(22:5(4Z,7Z,10Z,13Z,16Z)/16:0) => Pyrophosphate + CDP-DG(22:5(4Z,7Z,10Z,13Z,16Z)/16:0); enzyme: Phosphatidate cytidylyltransferase 2 (Cds2)
2. Dihydroxyacetone phosphate + NADH => Glycerol 3-phosphate + NAD; enzyme: Glycerol-3-phosphate dehydrogenase [NAD(+)], cytoplasmic (Gpd1)
3. CDP-DG(22:5(4Z,7Z,10Z,13Z,16Z)/16:0) + Glycerol 3-phosphate => PGP(22:5(4Z,7Z,10Z,13Z,16Z)/16:0) + Cytidine monophosphate; enzyme: CDP-diacylglycerol--glycerol-3-phosphate 3-phosphatidyltransferase, mitochondrial (Pgs1)
4. Osbondoyl-CoA + Glycerol 3-phosphate => Coenzyme A + LysoPA(22:5(4Z,7Z,10Z,13Z,16Z)/0:0); enzyme: Glycerol-3-phosphate acyltransferase (Gpam)

## Proteins
Glycerol-3-phosphate dehydrogenase [NAD(+)], cytoplasmic (Gpd1, P13707); Glycerol-3-phosphate dehydrogenase [NAD(+)], cytoplasmic (Gpd1, Q5DTS5); 1-Acyl-sn-glycerol-3-phosphate acyltransferase epsilon (Agpat5, Q9D1E8); 1-acyl-sn-glycerol-3-phosphate acyltransferase epsilon (Agpat5, Q8CGN6); Phosphatidate cytidylyltransferase 2 (Cds2, Q99L43); Phosphatidate cytidylyltransferase 2 (Cds2, Q6NSU1); CDP-diacylglycerol--glycerol-3-phosphate 3-phosphatidyltransferase, mitochondrial (Pgs1, Q8BHF7); CDP-diacylglycerol--glycerol-3-phosphate 3-phosphatidyltransferase, mitochondrial (Pgs1, Q8R4R7); Phosphatidylglycerophosphatase and protein-tyrosine phosphatase 1 (Ptpmt1, Q66GT5); Phosphatidylglycerophosphatase and protein-tyrosine phosphatase 1 (Ptpmt1, Q9D622); Glycerol-3-phosphate acyltransferase; Cardiolipin synthase

## Genes in the diagram
Gpam, Crls1

## Metabolites
CDP-DG(22:5(4Z,7Z,10Z,13Z,16Z)/16:0); Coenzyme A; Cytidine monophosphate; Cytidine triphosphate; Dihydroxyacetone phosphate; Glycerol 3-phosphate; Hydrogen Ion; LysoPA(22:5(4Z,7Z,10Z,13Z,16Z)/0:0); NAD; NADH; Osbondoyl-CoA; PA(22:5(4Z,7Z,10Z,13Z,16Z)/16:0); PG(16:0/16:0); PGP(22:5(4Z,7Z,10Z,13Z,16Z)/16:0); Phosphate; Pyrophosphate; Water